Gut microbiome atlas model msp_0062: Cysteine and methionine metabolism
Organism: Odoribacter splanchnicus (metagenomic species pangenome msp_0062)
21 reactions.
The model file names no subsystems; reactions are grouped by the subsystem or pathway that their identifiers have in BiGG, VMH, KEGG or MetaCyc, so a group may be only a fragment of its pathway.

- L-Serine <-> H2O + Dehydroalanine in the cytosol. L-Serine hydro-lyase (deaminating) (EC 4.3.1.17), no gene assigned.
- H2O + O-Succinyl-L-homoserine -> NH3 + Succinate + H+ + 2-Oxobutyrate in the cytosol. O-Succinyl-L-homoserine succinate-lyase (adding cysteine) (EC 2.5.1.48, 4.2.99.9), no gene assigned.
- H2O + L-Cystine <-> NH3 + Pyruvate + Thiocysteine in the cytosol. L-Cystine Lysteine-lyase (deaminating) (EC 4.4.1.1, 4.4.1.8), no gene assigned.
- L-Methionine S-oxide + trdrd -> H2O + L-Methionine + trdox in the cytosol. L-methionine:oxidized-thioredoxin S-oxidoreductase (EC 1.8.4.13, 1.8.4.14), no gene assigned.
- H2O + ATP + L-Methionine <-> Phosphate + PPi + S-Adenosyl-L-methionine in the cytosol. ATP:L-methione S-adenosyltransferase (EC 2.5.1.6), no gene assigned.
- S-Adenosyl-L-methionine + H+ -> CO2 + S-Adenosylmethioninamine in the cytosol. S-Adenosyl-L-methionine carboxy-lyase (EC 4.1.1.50), no gene assigned.
- Putrescine + S-Adenosylmethioninamine -> H+ + 5-Methylthioadenosine + Spermidine in the cytosol. S-Adenosylmethioninamine:putrescine 3-aminopropyltransferase (EC 2.5.1.16), no gene assigned.
- H2O + 5-Methylthioadenosine <-> Adenine + 5-Methylthio-D-ribose in the cytosol. Methylthioadenosine methylthioribohydrolase (EC 3.2.2.16, 3.2.2.9), no gene assigned.
- H2O + S-Adenosyl-homocysteine <-> Adenine + S-Ribosylhomocysteine in the cytosol. S-Adenosyl-L-homocysteine homocysteinylribohydrolase (EC 3.2.2.9), no gene assigned.
- Spermidine + S-Adenosylmethioninamine -> H+ + 5-Methylthioadenosine + Spermine in the cytosol. S-Adenosylmethioninamine:putrescine 3-aminopropyltransferase (EC 2.5.1.16, 2.5.1.22), no gene assigned.
- S-Adenosyl-L-methionine + DNA cytosine -> S-Adenosyl-homocysteine + H+ + DNA 5-methylcytosine in the cytosol. S-Adenosyl-L-methionine:DNA (cytosine-5-)-methyltransferase (EC 2.1.1.37), no gene assigned.
- Adenosine + Homocysteine -> H2O + S-Adenosyl-homocysteine in the cytosol. S-Adenosyl-L-homocysteine hydrolase (EC 3.3.1.1), no gene assigned.
- H2O + L-Cysteine -> NH3 + Pyruvate + H2S in the cytosol. L-Cysteine L-homocysteine-lyase (deaminating) (EC 4.1.99.1, 4.4.1.1, 4.4.1.8), no gene assigned.
- H2S + O-Acetyl-L-serine -> Acetate + H+ + L-Cysteine in the cytosol. O3-Acetyl-L-serine acetate-lyase (adding hydrogen sulfide) (EC 2.5.1.47, 2.5.1.65, 4.2.99.8), no gene assigned.
- L-Cysteine + O-Acetyl-L-homoserine <-> Acetate + Cystathionine in the cytosol. O-Acetyl-L-homoserine succinate-lyase (adding cysteine) (EC 2.5.1.49, 4.2.99.9), no gene assigned.
- 2-Oxoglutarate + L-Cysteine <-> L-Glutamate + Mercaptopyruvate in the cytosol. L-Cysteine:2-oxoglutarate aminotransferase (EC 2.6.1.3, 2.6.1.1), no gene assigned.
- 2-Oxoglutarate + L-Cysteate <-> L-Glutamate + 3-Sulfopyruvate in the cytosol. L-Cysteate:2-oxoglutarate aminotransferase (EC 2.6.1.1), no gene assigned.
- L-Glutamate + 3-Sulfinopyruvate -> 2-Oxoglutarate + 3-Sulfinoalanine in the cytosol. 3-Sulfino-L-alanine:2-oxoglutarate aminotransferase (EC 2.6.1.1), no gene assigned.
- H2S + O-Succinyl-L-homoserine -> Succinate + H+ + Homocysteine in the cytosol. O-Succinyl-L-homoserine succinate-lyase (adding cysteine) (EC 2.5.1.48, 4.2.99.9, 2.5.1.-), no gene assigned.
- 5-Methyltetrahydrofolate + Homocysteine -> L-Methionine + Tetrahydrofolate in the cytosol. 5-Methyltetrahydrofolate:L-homocysteine S-methyltransferase (EC 2.1.1.13, 2.1.1.14), no gene assigned.
- 5-Methyltetrahydropteroyltri-L-glutamate + Homocysteine -> L-Methionine + Tetrahydropteroyltri-L-glutamate in the cytosol. 5-Methyltetrahydropteroyltri-L-glutamate:L-homocysteine (EC 2.1.1.14), no gene assigned.